A KEGG organism pathway
Organism: Haploplasma axanthum (Prokaryotes > Bacteria > Mycoplasmatota > Haploplasma)
The steps and any description are KEGG's general ones. This genome's genes are matched to them by orthology.

[Reaction sequence 1 (genes listed for only part of it)]
1. IMP => Xanthosine 5'-phosphate. IMP + NAD+ + H2O <=> Xanthosine 5'-phosphate + NADH + H+ (R01130, EC 1.1.1.205). Catalysed by IMP dehydrogenase: guaB (NCTC10138_01582).
2. Xanthosine 5'-phosphate => GMP. ATP + Xanthosine 5'-phosphate + Ammonia <=> AMP + Diphosphate + GMP (R01230, EC 6.3.5.2). Catalysed by GMP synthase (glutamine-hydrolysing): guaA (NCTC10138_01581). Alternatively: ATP + Xanthosine 5'-phosphate + L-Glutamine + H2O <=> AMP + Diphosphate + GMP + L-Glutamate (R01231, EC 6.3.5.2). Catalysed by GMP synthase (glutamine-hydrolysing): guaA.
3. GMP <=> GDP. ATP + GMP <=> ADP + GDP (R00332, EC 2.7.4.8). Catalysed by guanylate kinase: gmk_1 (NCTC10138_00585), gmk_2 (NCTC10138_01540).
4. GDP <=> GTP. Reaction R00330. No gene is listed for this step.

[Reaction sequence 2 (genes listed for only part of it)]
1. ADP => dADP. dADP + Thioredoxin disulfide + H2O <=> Thioredoxin + ADP (R02017, EC 1.17.4.1). Catalysed by ribonucleoside-diphosphate reductase alpha chain: nrdE2 (NCTC10138_00914); ribonucleoside-diphosphate reductase beta chain: nrdF2 (NCTC10138_00915).
2. dADP <=> dATP. Reaction R01137. No gene is listed for this step.
3. New starting compound: GDP => dGDP. dGDP + Thioredoxin disulfide + H2O <=> GDP + Thioredoxin (R02019, EC 1.17.4.1). Catalysed by ribonucleoside-diphosphate reductase alpha chain: nrdE2; ribonucleoside-diphosphate reductase beta chain: nrdF2.
4. dGDP <=> dGTP. Reaction R01857. No gene is listed for this step.
5. New starting compound: CDP => dCDP. dCDP + Thioredoxin disulfide + H2O <=> Thioredoxin + CDP (R02024, EC 1.17.4.1). Catalysed by ribonucleoside-diphosphate reductase alpha chain: nrdE2; ribonucleoside-diphosphate reductase beta chain: nrdF2.
6. dCDP <=> dCTP. Reaction R02326. No gene is listed for this step.
7. New starting compound: UDP <=> dUDP. dUDP + Thioredoxin disulfide + H2O <=> Thioredoxin + UDP (R02018, EC 1.17.4.1). Catalysed by ribonucleoside-diphosphate reductase alpha chain: nrdE2; ribonucleoside-diphosphate reductase beta chain: nrdF2.
8. dUDP <=> dUTP. Reaction R02331. No gene is listed for this step.

[Reaction sequence 3 (genes listed for only part of it)]
1. UDP <=> dUDP. Reaction R02018 (nrdE2, nrdF2), as in step 7 of reaction sequence 2.
2. dUDP <=> dUTP. Reaction R02331. No gene is listed for this step.
3. dUTP => dUMP. dUTP + H2O <=> dUMP + Diphosphate (R02100, EC 3.6.1.23). Catalysed by dUTP diphosphatase: dut (NCTC10138_00612).
4. dUMP => dTMP. dUMP + 5,10-Methylenetetrahydrofolate <=> Dihydrofolate + dTMP (R02101, EC 2.1.1.45). Catalysed by thymidylate synthase: thyA2 (NCTC10138_01202).
5. dTMP => dTDP. ATP + dTMP <=> ADP + dTDP (R02094, EC 2.7.4.9). Catalysed by dTMP kinase: tmk (NCTC10138_00514).
6. dTDP <=> dTTP. Reaction R02093. No gene is listed for this step.

[Reaction sequence 4 (genes listed for only part of it)]
1. IMP => N6-(1,2-Dicarboxyethyl)-AMP. GTP + IMP + L-Aspartate <=> GDP + Orthophosphate + N6-(1,2-Dicarboxyethyl)-AMP (R01135, EC 6.3.4.4). Catalysed by adenylosuccinate synthase: purA (NCTC10138_00804).
2. N6-(1,2-Dicarboxyethyl)-AMP => AMP. N6-(1,2-Dicarboxyethyl)-AMP <=> Fumarate + AMP (R01083, EC 4.3.2.2). Catalysed by adenylosuccinate lyase: purB (NCTC10138_00805).
3. AMP <=> ADP. ATP + AMP <=> 2 ADP (R00127, EC 2.7.4.3). Catalysed by adenylate kinase: MCYN0050 (NCTC10138_00467).
4. ADP <=> ATP. Reaction R00331. No gene is listed for this step.

[Reaction sequence 5 (genes listed for only part of it)]
1. UMP <=> UDP. ATP + UMP <=> ADP + UDP (R00158, EC 2.7.4.22). Catalysed by uridylate kinase: pyrH (NCTC10138_00615).
2. UDP <=> UTP. Reaction R00156. No gene is listed for this step.
3. UTP => CTP. ATP + UTP + Ammonia <=> ADP + Orthophosphate + CTP (R00571, EC 6.3.4.2). Catalysed by CTP synthase: pyrG (NCTC10138_00422). Alternatively: ATP + UTP + L-Glutamine + H2O <=> ADP + Orthophosphate + CTP + L-Glutamate (R00573, EC 6.3.4.2). Catalysed by CTP synthase: pyrG.
4. CTP <=> CDP. Reaction R00570. No gene is listed for this step.

[Reaction sequence 6 (genes listed for only part of it)]
1. GMP => Guanosine. GMP + H2O <=> Guanosine + Orthophosphate (R01227, EC 3.1.3.5). Catalysed by 5'/3'-nucleotidase: surE (NCTC10138_01210).
2. Guanosine <=> Guanine. Guanosine + Orthophosphate <=> Guanine + alpha-D-Ribose 1-phosphate (R02147, EC 2.4.2.1). Catalysed by purine-nucleoside phosphorylase: deoD_1 (NCTC10138_01206).
3. Guanine => Xanthine. Reaction R01676. No gene is listed for this step.
4. Xanthine => Urate. Reaction R02103 or R02107. No gene is listed for this step.

[Further reactions]
- IMP => Inosine. IMP + H2O <=> Inosine + Orthophosphate (R01126, EC 3.1.3.5). Catalysed by 5'/3'-nucleotidase: surE.
- AMP => Adenosine. AMP + H2O <=> Adenosine + Orthophosphate (R00183, EC 3.1.3.5). Catalysed by 5'/3'-nucleotidase: surE.
- Inosine <=> Hypoxanthine. Inosine + Orthophosphate <=> Hypoxanthine + alpha-D-Ribose 1-phosphate (R01863, EC 2.4.2.1). Catalysed by purine-nucleoside phosphorylase: deoD_1.
- Adenine <=> AMP. AMP + Diphosphate <=> Adenine + 5-Phospho-alpha-D-ribose 1-diphosphate (R00190, EC 2.4.2.7). Catalysed by adenine phosphoribosyltransferase: apt (NCTC10138_01190).
- Hypoxanthine => IMP. IMP + Diphosphate <=> Hypoxanthine + 5-Phospho-alpha-D-ribose 1-diphosphate (R01132, EC 2.4.2.8). Catalysed by hypoxanthine phosphoribosyltransferase: hpt (NCTC10138_00435).
- GMP => IMP. IMP + Ammonia + NADP+ <=> GMP + NADPH + H+ (R01134, EC 1.7.1.7). Catalysed by GMP reductase: guaC (NCTC10138_00979).
- dGMP => Deoxyguanosine. dGMP + H2O <=> Deoxyguanosine + Orthophosphate (R01968, EC 3.1.3.5). Catalysed by 5'/3'-nucleotidase: surE.
- Deoxyguanosine <=> Guanine. Deoxyguanosine + Orthophosphate <=> Guanine + 2-Deoxy-D-ribose 1-phosphate (R01969, EC 2.4.2.1). Catalysed by purine-nucleoside phosphorylase: deoD_1.
- Guanine => GMP. GMP + Diphosphate <=> Guanine + 5-Phospho-alpha-D-ribose 1-diphosphate (R01229, EC 2.4.2.8). Catalysed by hypoxanthine phosphoribosyltransferase: hpt.
- dGMP <=> dGDP. ATP + dGMP <=> ADP + dGDP (R02090, EC 2.7.4.8). Catalysed by guanylate kinase: gmk_1, gmk_2.
- Uracil => UMP. UMP + Diphosphate <=> Uracil + 5-Phospho-alpha-D-ribose 1-diphosphate (R00966, EC 2.4.2.9). Catalysed by uracil phosphoribosyltransferase: upp (NCTC10138_00605); pyrimidine operon attenuation protein / uracil phosphoribosyltransferase: pyrR (NCTC10138_01432).
- UMP => Uridine. UMP + H2O <=> Uridine + Orthophosphate (R00963, EC 3.1.3.5). Catalysed by 5'/3'-nucleotidase: surE.
- Uridine => UMP. ATP + Uridine <=> ADP + UMP (R00964, EC 2.7.1.48). Catalysed by uridine kinase: udk_1 (NCTC10138_00132), udk_2 (NCTC10138_01247).
- Uridine => UMP. GTP + Uridine <=> GDP + UMP (R00968, EC 2.7.1.48). Catalysed by uridine kinase: udk_1, udk_2.
- Uridine <=> Uracil. Uridine + Orthophosphate <=> Uracil + alpha-D-Ribose 1-phosphate (R01876, EC 2.4.2.2). Catalysed by pyrimidine-nucleoside phosphorylase: pdp (NCTC10138_01198).
- CMP => Cytidine. CMP + H2O <=> Cytidine + Orthophosphate (R00511, EC 3.1.3.5). Catalysed by 5'/3'-nucleotidase: surE.
- Cytidine => CMP. ATP + Cytidine <=> ADP + CMP (R00513, EC 2.7.1.48). Catalysed by uridine kinase: udk_1, udk_2.
- CMP <=> CDP. ATP + CMP <=> ADP + CDP (R00512, EC 2.7.4.25). Catalysed by CMP/dCMP kinase: cmk (NCTC10138_01073).
- Cytidine => CMP. GTP + Cytidine <=> GDP + CMP (R00517, EC 2.7.1.48). Catalysed by uridine kinase: udk_1, udk_2.
- Cytidine => Uridine. Cytidine + H2O <=> Uridine + Ammonia (R01878, EC 3.5.4.5). Catalysed by cytidine deaminase: cdd (NCTC10138_01394).
- Cytidine <=> Cytosine. Cytidine + Orthophosphate <=> Cytosine + alpha-D-Ribose 1-phosphate (R02296, EC 2.4.2.2). Catalysed by pyrimidine-nucleoside phosphorylase: pdp.
- dCMP => dUMP. dCMP + H2O <=> dUMP + Ammonia (R01663, EC 3.5.4.12). Catalysed by dCMP deaminase: ribD (NCTC10138_01184).
- dUMP => dUDP. ATP + dUMP <=> ADP + dUDP (R02098, EC 2.7.4.9). Catalysed by dTMP kinase: tmk.
- dUMP => Deoxyuridine. dUMP + H2O <=> Deoxyuridine + Orthophosphate (R02102, EC 3.1.3.5). Catalysed by 5'/3'-nucleotidase: surE.
- Deoxyuridine => dUMP. ATP + Deoxyuridine <=> ADP + dUMP (R02099, EC 2.7.1.21). Catalysed by thymidine kinase: tdk (NCTC10138_00088).
- dCMP => Deoxycytidine. dCMP + H2O <=> Deoxycytidine + Orthophosphate (R01664, EC 3.1.3.5). Catalysed by 5'/3'-nucleotidase: surE.
- dCMP <=> dCDP. ATP + dCMP <=> ADP + dCDP (R01665, EC 2.7.4.25). Catalysed by CMP/dCMP kinase: cmk.
- Deoxycytidine => Deoxyuridine. Deoxycytidine + H2O <=> Deoxyuridine + Ammonia (R02485, EC 3.5.4.5). Catalysed by cytidine deaminase: cdd.
- dTMP => Thymidine. dTMP + H2O <=> Thymidine + Orthophosphate (R01569, EC 3.1.3.5). Catalysed by 5'/3'-nucleotidase: surE.
- Thymidine => dTMP. ATP + Thymidine <=> ADP + dTMP (R01567, EC 2.7.1.21). Catalysed by thymidine kinase: tdk.
- Thymidine <=> Thymine. Thymidine + Orthophosphate <=> Thymine + 2-Deoxy-D-ribose 1-phosphate (R01570, EC 2.4.2.2). Catalysed by pyrimidine-nucleoside phosphorylase: pdp.
- dTTP => dTMP. dTTP + H2O <=> dTMP + Diphosphate (R11323, EC 3.6.1.-). Catalysed by nucleoside triphosphate pyrophosphatase: maf (NCTC10138_00437).
- Adenosine <=> Adenine. Adenosine + Orthophosphate <=> Adenine + alpha-D-Ribose 1-phosphate (R01561, EC 2.4.2.1). Catalysed by purine-nucleoside phosphorylase: deoD_1.
- Xanthine => Xanthosine 5'-phosphate. Xanthosine 5'-phosphate + Diphosphate <=> Xanthine + 5-Phospho-alpha-D-ribose 1-diphosphate (R02142, EC 2.4.2.8). Catalysed by hypoxanthine phosphoribosyltransferase: hpt.
- Xanthosine 5'-phosphate => Xanthosine. Xanthosine 5'-phosphate + H2O <=> Xanthosine + Orthophosphate (R02719, EC 3.1.3.5). Catalysed by 5'/3'-nucleotidase: surE.
- Xanthosine <=> Xanthine. Xanthosine + Orthophosphate <=> Xanthine + alpha-D-Ribose 1-phosphate (R02297, EC 2.4.2.1). Catalysed by purine-nucleoside phosphorylase: deoD_1.
- ATP => dATP. ATP + Formate <=> dATP + CO2 + H2O (R11634, EC 1.1.98.6). Catalysed by ribonucleoside-triphosphate reductase (formate): nrdD (NCTC10138_01700).
- GTP => dGTP. GTP + Formate <=> dGTP + CO2 + H2O (R11633, EC 1.1.98.6). Catalysed by ribonucleoside-triphosphate reductase (formate): nrdD.
- UTP => UMP. UTP + H2O <=> UMP + Diphosphate (R00662, EC 3.6.1.-). Catalysed by nucleoside triphosphate pyrophosphatase: maf.
- UTP => dUTP. UTP + Formate <=> dUTP + CO2 + H2O (R11635, EC 1.1.98.6). Catalysed by ribonucleoside-triphosphate reductase (formate): nrdD.
- CTP => CMP. CTP + H2O <=> CMP + Diphosphate (R00515, EC 3.6.1.-). Catalysed by nucleoside triphosphate pyrophosphatase: maf.
- CTP => dCTP. CTP + Formate <=> dCTP + CO2 + H2O (R11636, EC 1.1.98.6). Catalysed by ribonucleoside-triphosphate reductase (formate): nrdD.
- XTP => Xanthosine 5'-phosphate. XTP + H2O <=> Xanthosine 5'-phosphate + Diphosphate (R02720, EC 3.6.1.66). Catalysed by XTP/dITP diphosphohydrolase: NCTC10138_00509.
- dITP => 2'-Deoxyinosine 5'-phosphate. dITP + H2O <=> 2'-Deoxyinosine 5'-phosphate + Diphosphate (R03531, EC 3.6.1.66). Catalysed by XTP/dITP diphosphohydrolase: NCTC10138_00509.
- 2'-Deoxyinosine 5'-phosphate => Deoxyinosine. 2'-Deoxyinosine 5'-phosphate + H2O <=> Deoxyinosine + Orthophosphate (R12958, EC 3.1.3.5). Catalysed by 5'/3'-nucleotidase: surE.
- Deoxyinosine <=> Hypoxanthine. Deoxyinosine + Orthophosphate <=> Hypoxanthine + 2-Deoxy-D-ribose 1-phosphate (R02748, EC 2.4.2.1). Catalysed by purine-nucleoside phosphorylase: deoD_1.
- dAMP <=> dADP. ATP + dAMP <=> ADP + dADP (R01547, EC 2.7.4.3). Catalysed by adenylate kinase: MCYN0050.
- dAMP => Deoxyadenosine. dAMP + H2O <=> Deoxyadenosine + Orthophosphate (R02088, EC 3.1.3.5). Catalysed by 5'/3'-nucleotidase: surE.
- Deoxyadenosine <=> Adenine. Deoxyadenosine + Orthophosphate <=> Adenine + 2-Deoxy-D-ribose 1-phosphate (R02557, EC 2.4.2.1). Catalysed by purine-nucleoside phosphorylase: deoD_1.

Name of this pathway: Nucleotide metabolism - Haploplasma axanthum
KEGG pathway aaxa01232
Class: Pathway map
